A KEGG organism pathway
Organism: Geobacter sp. 60473 (Prokaryotes > Bacteria > Thermodesulfobacteriota > Geobacter)
The steps and any description are KEGG's general ones. This genome's genes are matched to them by orthology.
Only part of this genome's gene assignments is listed here.

Genes
  ligA (GEO60473_19970): DNA ligase (NAD+) [K01972; EC 6.5.1.2]
  dnaE (GEO60473_08200): DNA polymerase III subunit alpha [K02337; EC 2.7.7.7]
  dnaN (GEO60473_29090): DNA polymerase III subunit beta [K02338; EC 2.7.7.7]
  holA (GEO60473_07440): DNA polymerase III subunit delta [K02340; EC 2.7.7.7]
  holB (GEO60473_07210): DNA polymerase III subunit delta' [K02341; EC 2.7.7.7]
  dnaX (GEO60473_29760): DNA polymerase III subunit gamma/tau [K02343; EC 2.7.7.7]
  mutS (GEO60473_12720): DNA mismatch repair protein MutS [K03555]
  mutL (GEO60473_14470): DNA mismatch repair protein MutL [K03572]
  xseA (GEO60473_12160): exodeoxyribonuclease VII large subunit [K03601; EC 3.1.11.6]
  GEO60473_12150: exodeoxyribonuclease VII small subunit [K03602; EC 3.1.11.6]
  GEO60473_28500: UvrD-helicase domain-containing protein [K03657; EC 5.6.2.4]
  recJ (GEO60473_03250): single-stranded-DNA-specific exonuclease [K07462; EC 3.1.-.-]

This pathway is Mismatch repair - Geobacter sp. 60473.
KEGG pathway gec03430
Class: Genetic Information Processing > Replication and repair

DNA mismatch repair (MMR) is a highly conserved biological pathway that plays a key role in maintaining genomic stability. MMR corrects DNA mismatches generated during DNA replication, thereby preventing mutations from becoming permanent in dividing cells. MMR also suppresses homologous recombination and was recently shown to play a role in DNA damage signaling. Defects in MMR are associated with genome-wide instability, predisposition to certain types of cancer including HNPCC, resistance to certain chemotherapeutic agents, and abnormalities in meiosis and sterility in mammalian systems. The Escherichia coli MMR pathway has been extensively studied and is well characterized. In E. coli, the mismatch-activated MutS-MutL-ATP complex licenses MutH to incise the nearest unmethylated GATC sequence. UvrD and an exonuclease generate a gap. This gap is filled by pol III and DNA ligase. The GATC sites are then methylated by Dam. Several human MMR proteins have been identified based on their homology to E. coli MMR proteins. These include human homologs of MutS and MutL. Although E. coli MutS and MutL proteins are homodimers, human MutS and MutL homologs are heterodimers. The role of hemimethylated dGATC sites as a signal for strand discrimination is not conserved from E. coli to human. Human MMR is presumed to be nick-directed in vivo, and is thought to discriminate daughter and template strands using a strand-specific nick.
